CoA synthesis in Abiotrophia defectiva ATCC 49176
Subsystem of pairedModel_Abiotrophia_defectiva_ATCC_49176_Acidaminococcus_fermentans_DSM_20731 (dwelkie/iJB785-Matlab-2016-PNAS), a genome-scale metabolic model of Abiotrophia defectiva ATCC 49176. It holds 18 reactions and 17 genes.

1. pantothenate kinase
   Abiotrophia_defectiva_ATCC_49176_atp + Abiotrophia_defectiva_ATCC_49176_pnto_R => Abiotrophia_defectiva_ATCC_49176_h + Abiotrophia_defectiva_ATCC_49176_adp + Abiotrophia_defectiva_ATCC_49176_4ppan  (cytosol)
   Genes: 592010.4.peg.1094

2. phosphopantothenate-cysteine ligase
   Abiotrophia_defectiva_ATCC_49176_atp + Abiotrophia_defectiva_ATCC_49176_cys_L + Abiotrophia_defectiva_ATCC_49176_4ppan => Abiotrophia_defectiva_ATCC_49176_h + Abiotrophia_defectiva_ATCC_49176_amp + Abiotrophia_defectiva_ATCC_49176_ppi + Abiotrophia_defectiva_ATCC_49176_4ppcys  (cytosol)

3. phosphopantothenoylcysteine decarboxylase
   Abiotrophia_defectiva_ATCC_49176_h + Abiotrophia_defectiva_ATCC_49176_4ppcys => Abiotrophia_defectiva_ATCC_49176_co2 + Abiotrophia_defectiva_ATCC_49176_pan4p  (cytosol)

4. Phosphopantetheine adenylyltransferase (EC 2.7.7.3)
   Abiotrophia_defectiva_ATCC_49176_h + Abiotrophia_defectiva_ATCC_49176_atp + Abiotrophia_defectiva_ATCC_49176_pan4p => Abiotrophia_defectiva_ATCC_49176_ppi + Abiotrophia_defectiva_ATCC_49176_dpcoa  (cytosol)
   Genes: 592010.4.peg.2930

5. dephospho-CoA kinase
   Abiotrophia_defectiva_ATCC_49176_atp + Abiotrophia_defectiva_ATCC_49176_dpcoa => Abiotrophia_defectiva_ATCC_49176_h + Abiotrophia_defectiva_ATCC_49176_coa + Abiotrophia_defectiva_ATCC_49176_adp  (cytosol)
   Genes: 592010.4.peg.133

6. acyl-carrier protein synthase
   Abiotrophia_defectiva_ATCC_49176_coa + Abiotrophia_defectiva_ATCC_49176_apoACP => Abiotrophia_defectiva_ATCC_49176_h + Abiotrophia_defectiva_ATCC_49176_ACP + Abiotrophia_defectiva_ATCC_49176_pap  (cytosol)
   Genes: 592010.4.peg.2614

7. 2 dehydropantoate 2 reductase
   Abiotrophia_defectiva_ATCC_49176_h + Abiotrophia_defectiva_ATCC_49176_nadph + Abiotrophia_defectiva_ATCC_49176_2dhp <=> Abiotrophia_defectiva_ATCC_49176_nadp + Abiotrophia_defectiva_ATCC_49176_pant_R  (cytosol)
   Genes: (592010.4.peg.3103 or 592010.4.peg.2788) or 592010.4.peg.2603

8. 2 dehydropantoate formaldehyde lyase 3 methyl 2 oxobutanoate forming
   Acidaminococcus_fermentans_DSM_20731_2dhp <=> Acidaminococcus_fermentans_DSM_20731_3mob + Acidaminococcus_fermentans_DSM_20731_fald  (cytosol)
   Genes: g.2555.peg.102 or g.2555.peg.740

9. 3-methyl-2-oxobutanoate hydroxymethyltransferase
   Acidaminococcus_fermentans_DSM_20731_h2o + Acidaminococcus_fermentans_DSM_20731_3mob + Acidaminococcus_fermentans_DSM_20731_mlthf => Acidaminococcus_fermentans_DSM_20731_2dhp + Acidaminococcus_fermentans_DSM_20731_thf  (cytosol)
   Genes: g.2555.peg.740 or g.2555.peg.102

10. 2 dehydropantoate 2 reductase
   Acidaminococcus_fermentans_DSM_20731_h + Acidaminococcus_fermentans_DSM_20731_nadph + Acidaminococcus_fermentans_DSM_20731_2dhp <=> Acidaminococcus_fermentans_DSM_20731_nadp + Acidaminococcus_fermentans_DSM_20731_pant_R  (cytosol)
   Genes: g.2555.peg.980

11. pantothenate synthase
   Acidaminococcus_fermentans_DSM_20731_atp + Acidaminococcus_fermentans_DSM_20731_ala_B + Acidaminococcus_fermentans_DSM_20731_pant_R => Acidaminococcus_fermentans_DSM_20731_h + Acidaminococcus_fermentans_DSM_20731_amp + Acidaminococcus_fermentans_DSM_20731_ppi + Acidaminococcus_fermentans_DSM_20731_pnto_R  (cytosol)
   Genes: 591001.3.peg.798

12. phosphopantothenoylcysteine decarboxylase
   Acidaminococcus_fermentans_DSM_20731_h + Acidaminococcus_fermentans_DSM_20731_4ppcys => Acidaminococcus_fermentans_DSM_20731_co2 + Acidaminococcus_fermentans_DSM_20731_pan4p  (cytosol)
   Genes: 591001.3.peg.1397

13. Phosphopantetheine adenylyltransferase (EC 2.7.7.3)
   Acidaminococcus_fermentans_DSM_20731_h + Acidaminococcus_fermentans_DSM_20731_atp + Acidaminococcus_fermentans_DSM_20731_pan4p => Acidaminococcus_fermentans_DSM_20731_ppi + Acidaminococcus_fermentans_DSM_20731_dpcoa  (cytosol)
   Genes: 591001.3.peg.1382

14. dephospho-CoA kinase
   Acidaminococcus_fermentans_DSM_20731_atp + Acidaminococcus_fermentans_DSM_20731_dpcoa => Acidaminococcus_fermentans_DSM_20731_h + Acidaminococcus_fermentans_DSM_20731_coa + Acidaminococcus_fermentans_DSM_20731_adp  (cytosol)
   Genes: 591001.3.peg.471

15. acyl-carrier protein synthase
   Acidaminococcus_fermentans_DSM_20731_coa + Acidaminococcus_fermentans_DSM_20731_apoACP => Acidaminococcus_fermentans_DSM_20731_h + Acidaminococcus_fermentans_DSM_20731_ACP + Acidaminococcus_fermentans_DSM_20731_pap  (cytosol)
   Genes: g.2555.peg.248

16. pantothenate kinase
   Acidaminococcus_fermentans_DSM_20731_atp + Acidaminococcus_fermentans_DSM_20731_pnto_R => Acidaminococcus_fermentans_DSM_20731_h + Acidaminococcus_fermentans_DSM_20731_adp + Acidaminococcus_fermentans_DSM_20731_4ppan  (cytosol)
   Genes: 591001.3.peg.1577

17. phosphopantothenate-cysteine ligase
   Acidaminococcus_fermentans_DSM_20731_atp + Acidaminococcus_fermentans_DSM_20731_cys_L + Acidaminococcus_fermentans_DSM_20731_4ppan => Acidaminococcus_fermentans_DSM_20731_h + Acidaminococcus_fermentans_DSM_20731_amp + Acidaminococcus_fermentans_DSM_20731_ppi + Acidaminococcus_fermentans_DSM_20731_4ppcys  (cytosol)
   Genes: 591001.3.peg.1397

18. (R)-4-Phosphopantothenate:L-cysteine ligase EC:6.3.2.5
   Acidaminococcus_fermentans_DSM_20731_cys_L + Acidaminococcus_fermentans_DSM_20731_ctp + Acidaminococcus_fermentans_DSM_20731_4ppan => Acidaminococcus_fermentans_DSM_20731_h + Acidaminococcus_fermentans_DSM_20731_ppi + Acidaminococcus_fermentans_DSM_20731_cmp + Acidaminococcus_fermentans_DSM_20731_4ppcys  (cytosol)
   Genes: g.2555.peg.703